Exchange and demand reactions in Yarrowia lipolytica
Subsystem of v4.1.2 (Halion1/dFBA-Y.lipo), a genome-scale metabolic model of Yarrowia lipolytica. It holds 159 reactions.

Boundary reactions, extracellular, leaves the system: (1-3)-beta-D-glucan; (R)-carnitine; (R)-lactate; (R)-mevalonate; (R)-pantothenate; (S)-3-methyl-2-oxopentanoate; (S)-lactate; (S)-malate; 1-(sn-glycero-3-phospho)-1D-myo-inositol; 1-acylglycerophosphocholine; 2'-deoxyuridine; 2-isopropylmalate; 2-methylbutanal; 2-methylbutanol; 2-oxoglutarate; 2-phenylethanol; 3-methylbutanal; 4-aminobenzoate; 5-aminolevulinate; 5-formyltetrahydrofolic acid; 7,8-diaminononanoate; 8-amino-7-oxononanoate; 9H-xanthine; acetaldehyde; acetate; adenine; adenosine 3',5'-bismonophosphate; adenosine; allantoate; allantoin; trehalose; alpha-D-glucosamine 6-phosphate; bicarbonate; biotin; carbon dioxide; choline; citrate; cytidine; cytosine; D-arabinose; D-fructose; D-galactose; D-glucitol; D-mannose; D-ribose; D-xylose; decanoate; deoxycytidine; dTTP; episterol; ergosterol; ethanol; ethanolamine; ethyl acetate; fecosterol; FMN; folate; formate; gamma-aminobutyrate; glutathione disulfide; glutathione; glycerol; L-glycine; glycolaldehyde; glyoxylate; guanine; guanosine; hexadecanal; hypoxanthine; indol-3-ylacetaldehyde; inosine; isoamyl acetate; isoamylol; isobutanol; isobutyl acetate; isobutyraldehyde; L-alanine; L-arabinitol; L-arabinose; L-arginine; L-asparagine; L-aspartate; L-cysteine; L-glucitol; L-glutamate; L-glutamine; L-histidine; L-homoserine; L-isoleucine; L-leucine; L-lysine; L-methionine; L-phenylalanine; L-proline; L-serine; L-sorbose; L-threonine; L-tryptophan; L-tyrosine; L-valine; lanosterol; laurate; maltose; myo-inositol; nicotinate; NMN; octanoate; ornithine; oxaloacetate; palmitate; palmitoleate; phenylacetaldehyde; putrescine; pyridoxine; pyruvate; riboflavin; S-adenosyl-L-methionine; S-methyl-L-methionine; sn-glycero-3-phosphocholine; spermidine; spermine; stearate; succinate; sucrose; sulphite; taurine; TDP; thiamine; TMP; thymidine; tryptophol; uracil; urea; uridine; xanthosine; xylitol; zymosterol; 14-demethyllanosterol; ergosta-5,7,22,24(28)-tetraen-3beta-ol; butyrate; hexanoate; oleate; myristate; raffinose; melibiose; isocitrate; erythritol; D-mannitol.

Boundary reactions, extracellular, both ways: ammonium; H+; iron; oxygen; phosphate; potassium; sodium; sulphate; H2O.

Boundary reactions, extracellular, enters the system: D-glucose.

Boundary reactions, cytoplasm, leaves the system: biomass.